Lipopolysaccharide biosynthesis in Clostridioides difficile BJ08
Subsystem of 1224745.3 (emmamglass/PATHGENN), a genome-scale metabolic model of Clostridioides difficile BJ08. It holds 4 reactions and 4 genes.
The model file names no subsystems; reactions are grouped by the subsystem or pathway that their identifiers have in BiGG, VMH, KEGG or MetaCyc, so a group may be only a fragment of its pathway.
Gene identifiers with a prefix, such as era:ERE_05920, appear to be sequence matches in KEGG and can belong to other species.

- 3-Deoxy-D-manno-octulosonate8-phosphate + H2O → Phosphate + KDO in the cytosol. 3-Deoxy-Manno-Octulosonate-8-Phosphatase (EC 3.1.3.45), encoded by era:ERE_05920.
- KDO + CTP → CMP-KDO + PPi + H+ in the cytosol. CTP:3-deoxy-D-manno-octulosonate cytidylyltransferase (EC 2.7.7.38), encoded by cmed:FE773_05215.
- kdo2-lipid a + ACP ⇌ Lauroyl-KDO2-lipid IV(A) + Myristoyl-ACP in the cytosol. Endotoxin Synthesis (myristoyl transferase) (EC 2.3.1.-), encoded by btrh:F543_17070.
- UDP-2,3-bis(3-hydroxytetradecanoyl)glucosamine + Lipid X ⇌ Lipid A disaccharide + UDP in the cytosol. Udp-2,3-Bis(3-Hydroxytetradecanoyl)Glucosamine:2,3-Bis-(3-Hydroxytetradecanoyl)-Alpha-D-Glucosaminyl-1-Phosphate 2,3-Bis(3-Hydroxytetradecanoyl)-Glucosaminyltransferase (EC 2.4.1.182), encoded by bacc:BRDCF_p905.

Genes: cmed:FE773_05215, era:ERE_05920, btrh:F543_17070, bacc:BRDCF_p905